Path2Models BMID000000141535: Tyrosine metabolism
Organism: Sulfolobus islandicus (strain M.14.25 / Kamchatka #1)
10 reactions and 13 genes.
The model assigns no subsystems; reactions are grouped by the KEGG pathway of their KEGG reaction, so a group may be only a fragment of its pathway. Arrows are two-way because the pipeline did not curate directions.

1. Homogentisate:oxygen 1,2-oxidoreductase (decyclizing), EC 1.13.11.5
   H(+) + 4-maleylacetoacetate <-> homogentisate + dioxygen  (intracellular)
   Genes: M1425_RS02270 or MetaCyc_GI7C_473_MONOMER
   KEGG R02519

2. 4-hydroxyphenylacetate,NADH:oxygen oxidoreductase (3-hydroxylating), EC 1.14.14.9
   H2O + (3,4-dihydroxyphenyl)acetate + NAD(+) <-> H(+) + NADH(2-) + dioxygen + 4-hydroxyphenylacetate  (intracellular)
   Genes: M1425_RS03375
   KEGG R02698

3. 3,4-dihydroxyphenylethyleneglycol:NAD+ oxidoreductase, EC 1.1.1.1
   3,4-dihydroxyphenylethyleneglycol + NAD(+) <-> H(+) + NADH(2-) + 3,4-dihydroxymandelaldehyde  (intracellular)
   Genes: M1425_RS04195 or MetaCyc_GI7C_290_MONOMER or MetaCyc_GI7C_1415_MONOMER
   KEGG R04880

4. 3-Hydroxyphenylacetate,NADH:oxygen oxidoreductase (3-hydroxylating), EC 1.14.14.9
   H2O + (3,4-dihydroxyphenyl)acetate + NAD(+) <-> H(+) + NADH(2-) + 3-hydroxyphenylacetate + dioxygen  (intracellular)
   Genes: M1425_RS03375
   KEGG R03299

5. 4-Hydroxyphenylethanol:NAD+ oxidoreductase, EC 1.1.1.1, 1.1.1.90
   H(+) + NADH(2-) + (4-hydroxyphenyl)acetaldehyde <-> 2-(4-hydroxyphenyl)ethanol + NAD(+)  (intracellular)
   Genes: MetaCyc_GI7C_290_MONOMER or MetaCyc_GI7C_1415_MONOMER
   KEGG R04304

6. L-Tyrosine:oxygen oxidoreductase (deaminating), EC 1.4.3.2
   H(+) + H2O + dioxygen + L-tyrosine zwitterion <-> H(+) + NH4(+) + 3-(4-hydroxyphenyl)pyruvate + hydrogen peroxide  (intracellular)
   Genes: M1425_RS06535 or hisC or M1425_RS08265
   KEGG R00729

7. L-tyrosine:2-oxoglutarate aminotransferase, EC 2.6.1.1, 2.6.1.5, 2.6.1.57, 2.6.1.9
   2-oxoglutarate + L-tyrosine zwitterion <-> 3-(4-hydroxyphenyl)pyruvate + L-glutamate  (intracellular)
   Genes: M1425_RS06535 or hisC or M1425_RS08265
   KEGG R00734

8. L-tyrosine:pyruvate aminotransferase, EC 2.6.1.58
   pyruvate + L-tyrosine zwitterion <-> 3-(4-hydroxyphenyl)pyruvate + L-alanine zwitterion  (intracellular)
   Genes: M1425_RS06535 or hisC or M1425_RS08265
   KEGG R09254

9. 3,4-Dihydroxyphenylacetate:oxygen 2,3-oxidoreductase (decyclizing), EC 1.13.11.15
   H(+) + 5-Carboxymethyl-2-hydroxymuconic semialdehyde <-> dioxygen + (3,4-dihydroxyphenyl)acetate  (intracellular)
   Genes: MetaCyc_GI7C_699_MONOMER
   KEGG R03303

10. 4-fumarylacetoacetate fumarylhydrolase, EC 3.7.1.2
   H2O + 4-fumarylacetoacetate(2-) <-> H(+) + acetoacetate + fumarate(2-)  (intracellular)
   Genes: MetaCyc_GI7C_314_MONOMER or MetaCyc_GI7C_2333_MONOMER or MetaCyc_GI7C_2504_MONOMER
   KEGG R01364